A KEGG organism pathway
Organism: Pseudomonas putida H8234 (Prokaryotes > Bacteria > other Gammaproteobacteria > Pseudomonas)
The steps and any description are KEGG's general ones. This genome's genes are matched to them by orthology.

Reaction sequence 1
1. beta-D-Glucose 6-phosphate => D-Glucono-1,5-lactone 6-phosphate. beta-D-Glucose 6-phosphate + NADP+ <=> D-Glucono-1,5-lactone 6-phosphate + NADPH + H+ (R02736, EC 1.1.1.363, 1.1.1.49). Catalysed by glucose-6-phosphate 1-dehydrogenase: L483_04960, L483_22605, L483_31885. Alternatively: beta-D-Glucose 6-phosphate + NAD+ <=> D-Glucono-1,5-lactone 6-phosphate + NADH + H+ (R10907, EC 1.1.1.363). Catalysed by glucose-6-phosphate 1-dehydrogenase: L483_04960, L483_22605, L483_31885.
2. D-Glucono-1,5-lactone 6-phosphate => 6-Phospho-D-gluconate. D-Glucono-1,5-lactone 6-phosphate + H2O <=> 6-Phospho-D-gluconate (R02035, EC 3.1.1.31). Catalysed by 6-phosphogluconolactonase: L483_04965; 6-phosphogluconolactonase: L483_07440, L483_22035.
3. 6-Phospho-D-gluconate => D-Ribulose 5-phosphate. 6-Phospho-D-gluconate + NADP+ <=> D-Ribulose 5-phosphate + CO2 + NADPH + H+ (R01528, EC 1.1.1.44). Catalysed by 6-phosphogluconate dehydrogenase: L483_22610. Alternatively: 6-Phospho-D-gluconate + NAD+ <=> D-Ribulose 5-phosphate + CO2 + NADH + H+ (R10221, EC 1.1.1.343). Catalysed by 6-phosphogluconate dehydrogenase: L483_22610.
4. D-Ribulose 5-phosphate <=> D-Xylulose 5-phosphate (R01529, EC 5.1.3.1). Catalysed by ribulose-phosphate 3-epimerase: L483_02115.
5. From the product of step 3: D-Ribulose 5-phosphate <=> D-Ribose 5-phosphate. D-Ribose 5-phosphate <=> D-Ribulose 5-phosphate (R01056, EC 5.3.1.6). Catalysed by ribose 5-phosphate isomerase A: L483_30885.
6. D-Ribose 5-phosphate + D-Xylulose 5-phosphate <=> Sedoheptulose 7-phosphate + D-Glyceraldehyde 3-phosphate. Sedoheptulose 7-phosphate + D-Glyceraldehyde 3-phosphate <=> D-Ribose 5-phosphate + D-Xylulose 5-phosphate (R01641, EC 2.2.1.1). Catalysed by transketolase: L483_29975.
7. Sedoheptulose 7-phosphate + D-Glyceraldehyde 3-phosphate <=> D-Erythrose 4-phosphate + D-Fructose 6-phosphate (R08575, EC 2.2.1.2). Catalysed by transaldolase: L483_08085.
8. D-Erythrose 4-phosphate + D-Xylulose 5-phosphate <=> D-Fructose 6-phosphate + D-Glyceraldehyde 3-phosphate. D-Fructose 6-phosphate + D-Glyceraldehyde 3-phosphate <=> D-Erythrose 4-phosphate + D-Xylulose 5-phosphate (R01067, EC 2.2.1.1). Catalysed by transketolase: L483_29975.
9. D-Fructose 6-phosphate <=> alpha-D-Glucose 6-phosphate. alpha-D-Glucose 6-phosphate <=> D-Fructose 6-phosphate (R13199, EC 5.3.1.9). Catalysed by glucose-6-phosphate isomerase: L483_06590, L483_28060.
10. alpha-D-Glucose 6-phosphate <=> beta-D-Glucose 6-phosphate (R02739, EC 5.3.1.9). Catalysed by glucose-6-phosphate isomerase: L483_06590, L483_28060.

Reaction sequence 2
1. beta-D-Glucose 6-phosphate => D-Glucono-1,5-lactone 6-phosphate. Reaction R02736 (L483_04960, L483_22605, L483_31885), as in step 1 of reaction sequence 1.
2. D-Glucono-1,5-lactone 6-phosphate => 6-Phospho-D-gluconate. Reaction R02035 (L483_04965, L483_07440, L483_22035), as in step 2 of reaction sequence 1.
3. 6-Phospho-D-gluconate => 2-Dehydro-3-deoxy-6-phospho-D-gluconate. 6-Phospho-D-gluconate <=> 2-Dehydro-3-deoxy-6-phospho-D-gluconate + H2O (R02036, EC 4.2.1.12). Catalysed by phosphogluconate dehydratase: L483_04900.
4. 2-Dehydro-3-deoxy-6-phospho-D-gluconate <=> D-Glyceraldehyde 3-phosphate + Pyruvate (R05605, EC 4.1.2.14). Catalysed by 2-dehydro-3-deoxyphosphogluconate aldolase / (4S)-4-hydroxy-2-oxoglutarate aldolase: L483_04970.

Further reactions
* D-Fructose 1,6-bisphosphate <=> D-Glyceraldehyde 3-phosphate. D-Fructose 1,6-bisphosphate <=> Glycerone phosphate + D-Glyceraldehyde 3-phosphate (R01068, EC 4.1.2.13). Catalysed by fructose-bisphosphate aldolase, class II: L483_29950.
* D-Ribose 5-phosphate <=> 5-Phospho-alpha-D-ribose 1-diphosphate. ATP + D-Ribose 5-phosphate <=> AMP + 5-Phospho-alpha-D-ribose 1-diphosphate (R01049, EC 2.7.6.1). Catalysed by ribose-phosphate pyrophosphokinase: L483_03660.
* 6-Phospho-D-gluconate => 6-Phospho-2-dehydro-D-gluconate. 6-Phospho-D-gluconate + NAD+ <=> 6-Phospho-2-dehydro-D-gluconate + NADH + H+ (R02032, EC 1.1.1.43). Catalysed by phosphogluconate 2-dehydrogenase: L483_13870.
* 6-Phospho-D-gluconate => 6-Phospho-2-dehydro-D-gluconate. 6-Phospho-D-gluconate + NADP+ <=> 6-Phospho-2-dehydro-D-gluconate + NADPH + H+ (R02034, EC 1.1.1.43). Catalysed by phosphogluconate 2-dehydrogenase: L483_13870.
* D-Glyceraldehyde 3-phosphate => 3-Phospho-D-glycerate. D-Glyceraldehyde 3-phosphate + NADP+ + H2O <=> 3-Phospho-D-glycerate + NADPH + H+ (R01058, EC 1.2.1.9). Catalysed by glyceraldehyde-3-phosphate dehydrogenase (NADP+): L483_13415.
* D-Fructose 1,6-bisphosphate => D-Fructose 6-phosphate. D-Fructose 1,6-bisphosphate + H2O <=> D-Fructose 6-phosphate + Orthophosphate (R00762, EC 3.1.3.11). Catalysed by fructose-1,6-bisphosphatase I: L483_30360.
* alpha-D-Glucose 6-phosphate <=> beta-D-Fructose 6-phosphate (R02740, EC 5.3.1.9). Catalysed by glucose-6-phosphate isomerase: L483_06590, L483_28060.
* D-Gluconic acid => 6-Phospho-D-gluconate. ATP + D-Gluconic acid <=> ADP + 6-Phospho-D-gluconate (R01737, EC 2.7.1.12). Catalysed by gluconokinase: L483_13575.
* D-Gluconic acid <=> 2-Keto-D-gluconic acid. D-Gluconic acid + NADP+ <=> 2-Keto-D-gluconic acid + NADPH + H+ (R01739, EC 1.1.1.215). Catalysed by glyoxylate/hydroxypyruvate/2-ketogluconate reductase: L483_27355.
* 2-Keto-D-gluconic acid => 6-Phospho-2-dehydro-D-gluconate. ATP + 2-Keto-D-gluconic acid <=> ADP + 6-Phospho-2-dehydro-D-gluconate (R02658, EC 2.7.1.13). Catalysed by dehydrogluconokinase: L483_13860.
* D-Gluconic acid => 2-Keto-D-gluconic acid. D-Gluconic acid + FAD <=> 2-Keto-D-gluconic acid + FADH2 (R01741, EC 1.1.99.3). Catalysed by gluconate 2-dehydrogenase alpha chain: L483_11465, L483_13840; gluconate 2-dehydrogenase gamma chain: L483_11460, L483_13835; gluconate 2-dehydrogenase (acceptor) , cytochrome c subunit: L483_13845, L483_18970.
* D-Glycerate => 2-Phospho-D-glycerate. D-Glycerate + ATP <=> 2-Phospho-D-glycerate + ADP (R08572, EC 2.7.1.165). Catalysed by glycerate 2-kinase: L483_23815.
* D-Ribose <=> D-Ribose 5-phosphate. ATP + D-Ribose <=> ADP + D-Ribose 5-phosphate (R01051, EC 2.7.1.15). Catalysed by ribokinase: L483_21220.
* alpha-D-Ribose 1-phosphate <=> D-Ribose 5-phosphate (R01057, EC 5.4.2.2). Catalysed by phosphoglucomutase: L483_18760; phosphomannomutase / phosphoglucomutase: L483_06410, L483_31590.
* beta-D-Glucose <=> D-Glucono-1,5-lactone. beta-D-Glucose + NAD+ <=> D-Glucono-1,5-lactone + NADH + H+ (R01520, EC 1.1.1.47). Catalysed by glucose 1-dehydrogenase: L483_22820.
* beta-D-Glucose <=> D-Glucono-1,5-lactone. beta-D-Glucose + NADP+ <=> D-Glucono-1,5-lactone + NADPH + H+ (R01521, EC 1.1.1.47). Catalysed by glucose 1-dehydrogenase: L483_22820.
* 2-Amino-2-deoxy-D-gluconate => 2-Dehydro-3-deoxy-D-gluconate. 2-Amino-2-deoxy-D-gluconate <=> 2-Dehydro-3-deoxy-D-gluconate + Ammonia (R01544, EC 4.3.1.9). Catalysed by glucosaminate ammonia-lyase: L483_03945.
* Deoxyribose <=> 2-Deoxy-D-ribose 5-phosphate. 2-Deoxy-D-ribose 5-phosphate + ADP <=> Deoxyribose + ATP (R02750, EC 2.7.1.15). Catalysed by ribokinase: L483_21220.
* D-Glucose => D-Glucono-1,5-lactone. D-Glucose + Ubiquinone <=> D-Glucono-1,5-lactone + Ubiquinol (R06620, EC 1.1.5.2). Catalysed by quinoprotein glucose dehydrogenase: L483_26210.
* D-Ribose 1,5-bisphosphate => 5-Phospho-alpha-D-ribose 1-diphosphate. D-Ribose 1,5-bisphosphate + ATP <=> 5-Phospho-alpha-D-ribose 1-diphosphate + ADP (R06836, EC 2.7.4.23). Catalysed by ribose 1,5-bisphosphokinase: L483_24400.

This pathway is Pentose phosphate pathway - Pseudomonas putida H8234.
KEGG pathway pput00030
Class: Metabolism > Carbohydrate metabolism

The pentose phosphate pathway is a process of glucose turnover that produces NADPH as reducing equivalents and pentoses as essential parts of nucleotides. There are two different phases in the pathway. One is irreversible oxidative phase in which glucose-6P is converted to ribulose-5P by oxidative decarboxylation, and NADPH is generated. The other is reversible non-oxidative phase in which phosphorylated sugars are interconverted to generate xylulose-5P, ribulose-5P, and ribose-5P. Phosphoribosyl pyrophosphate (PRPP) formed from ribose-5P is an activated compound used in the biosynthesis of histidine and purine/pyrimidine nucleotides. This pathway map also shows the Entner-Doudoroff pathway where 6-P-gluconate is dehydrated and then cleaved into pyruvate and glyceraldehyde-3P.

Modules complete in this genome
* Pentose phosphate pathway (Pentose phosphate cycle) (M00004)
* PRPP biosynthesis, ribose-5P => PRPP (M00005)
* Pentose phosphate pathway, oxidative phase, glucose-6P => ribulose-5P (M00006)
* Pentose phosphate pathway, non-oxidative phase, fructose-6P => ribose-5P (M00007)
* Entner-Doudoroff pathway, glucose-6P => glyceraldehyde-3P + pyruvate (M00008)
